E_coli_ED1a (behzadk/ParaGEM): Transport, Outer Membrane Porin (part 1 of 2)
Organism: an organism or community that the file does not name
273 reactions and 20 genes.
The model file names no subsystems; reactions are grouped by the subsystem or pathway that their identifiers have in BiGG, VMH, KEGG or MetaCyc, so a group may be only a fragment of its pathway.

1. (R)-Propane-1,2-diol transport via diffusion (extracellular to periplasm)
   (R)-Propane-1,2-diol [extracellular space] <-> (R)-Propane-1,2-diol [periplasm]
   Genes: CAR06489_1 or CAR07161_1 or CAR07654_2 or CAR07885_2 or CAR08418_2 or CAR08679_2 or CAR08862_2

2. (S)-Propane-1,2-diol transport via diffusion (extracellular to periplasm)
   (S)-Propane-1,2-diol [extracellular space] <-> (S)-Propane-1,2-diol [periplasm]
   Genes: CAR06489_1 or CAR07161_1 or CAR07654_2 or CAR07885_2 or CAR08418_2 or CAR08679_2 or CAR08862_2

3. 23cAMP transport via diffusion (extracellular to periplasm)
   2',3'-Cyclic AMP [extracellular space] <-> 2',3'-Cyclic AMP [periplasm]
   Genes: CAR06489_1 or CAR07161_1 or CAR07654_2 or CAR07885_2 or CAR08418_2 or CAR08679_2 or CAR08862_2

4. 23cCMP transport via diffusion (extracellular to periplasm)
   2',3'-Cyclic CMP [extracellular space] <-> 2',3'-Cyclic CMP [periplasm]
   Genes: CAR06489_1 or CAR07161_1 or CAR07654_2 or CAR07885_2 or CAR08418_2 or CAR08679_2 or CAR08862_2

5. 23cGMP transport via diffusion (extracellular to periplasm)
   2',3'-Cyclic GMP [extracellular space] <-> 2',3'-Cyclic GMP [periplasm]
   Genes: CAR06489_1 or CAR07161_1 or CAR07654_2 or CAR07885_2 or CAR08418_2 or CAR08679_2 or CAR08862_2

6. 23cUMP transport via diffusion (extracellular to periplasm)
   2',3'-Cyclic UMP [extracellular space] <-> 2',3'-Cyclic UMP [periplasm]
   Genes: CAR06489_1 or CAR07161_1 or CAR07654_2 or CAR07885_2 or CAR08418_2 or CAR08679_2 or CAR08862_2

7. 2,3-diaminopropionate transport via diffusion
   2,3-diaminopropionate [extracellular space] <-> 2,3-diaminopropionate [periplasm]
   Genes: CAR06489_1 or CAR07161_1 or CAR07654_2 or CAR07885_2 or CAR08418_2 or CAR08679_2 or CAR08862_2

8. Meso-2,6-Diaminoheptanedioate transport via diffusion (extracellular to periplasm)
   Meso-2,6-Diaminoheptanedioate [extracellular space] <-> Meso-2,6-Diaminoheptanedioate [periplasm]
   Genes: CAR06489_1 or CAR07161_1 or CAR07654_2 or CAR07885_2 or CAR08418_2 or CAR08679_2 or CAR08862_2

9. D Glycerate 2 phosphate transport via diffusion extracellular to periplasm
   D-Glycerate 2-phosphate [extracellular space] <-> D-Glycerate 2-phosphate [periplasm]
   Genes: CAR06489_1 or CAR06627_1 or CAR07506_1 or CAR07654_2 or CAR07885_2 or CAR08418_2 or CAR08679_2 or CAR08862_2

10. Dihydroxyphenylacetaldehyde transport via diffusion (extracellular to periplasm)
   3,4-Dihydroxyphenylacetaldehyde [extracellular space] <-> 3,4-Dihydroxyphenylacetaldehyde [periplasm]
   Genes: CAR06489_1 or CAR07161_1 or CAR07654_2 or CAR07885_2 or CAR08418_2 or CAR08679_2 or CAR08862_2

11. 3AMP transport via diffusion (extracellular to periplasm)
   3'-AMP [extracellular space] <-> 3'-AMP [periplasm]
   Genes: CAR06489_1 or CAR07161_1 or CAR07654_2 or CAR07885_2 or CAR08418_2 or CAR08679_2 or CAR08862_2

12. 3CMP transport via diffusion (extracellular to periplasm)
   3'-cmp [extracellular space] <-> 3'-cmp [periplasm]
   Genes: CAR06489_1 or CAR07161_1 or CAR07654_2 or CAR07885_2 or CAR08418_2 or CAR08679_2 or CAR08862_2

13. 3GMP transport via diffusion (extracellular to periplasm)
   3'-GMP [extracellular space] <-> 3'-GMP [periplasm]
   Genes: CAR06489_1 or CAR07161_1 or CAR07654_2 or CAR07885_2 or CAR08418_2 or CAR08679_2 or CAR08862_2

14. 3 hydroxyphenylacetic acid transport via diffusion extracellular to periplasm
   3 Hydroxyphenylacetic acid [extracellular space] <-> 3 Hydroxyphenylacetic acid [periplasm]
   Genes: CAR06489_1 or CAR06627_1 or CAR07161_1 or CAR07506_1 or CAR07654_2 or CAR07885_2 or CAR08017_2 or CAR08418_2 or CAR08679_2 or CAR08862_2

15. 3-hydroxypropionate transport via diffusion (extracellular to periplasm)
   3-Hydroxypropanoate [extracellular space] <-> 3-Hydroxypropanoate [periplasm]
   Genes: CAR06489_1 or CAR07161_1 or CAR07654_2 or CAR07885_2 or CAR08418_2 or CAR08679_2 or CAR08862_2

16. LalaDgluMdap (tripeptide) transport via diffusion (extracellular to periplasm)
   L-alanine-D-glutamate-meso-2,6-diaminoheptanedioate [extracellular space] <-> L-alanine-D-glutamate-meso-2,6-diaminoheptanedioate [periplasm]
   Genes: CAR06489_1 or CAR07161_1 or CAR07654_2 or CAR07885_2 or CAR08418_2 or CAR08679_2 or CAR08862_2

17. 3 Phospho D glycerate transport via diffusion extracellular to periplasm
   3-Phospho-D-glycerate [extracellular space] <-> 3-Phospho-D-glycerate [periplasm]
   Genes: CAR06489_1 or CAR06627_1 or CAR07506_1 or CAR07654_2 or CAR07885_2 or CAR08418_2 or CAR08679_2 or CAR08862_2

18. 3UMP transport via diffusion (extracellular to periplasm)
   3'-UMP [extracellular space] <-> 3'-UMP [periplasm]
   Genes: CAR06489_1 or CAR07161_1 or CAR07654_2 or CAR07885_2 or CAR08418_2 or CAR08679_2 or CAR08862_2

19. 4-hydroxyphenylacetaldehyde transport via diffusion (extracellular to periplasm)
   4-Hydroxyphenylacetaldehyde [extracellular space] <-> 4-Hydroxyphenylacetaldehyde [periplasm]
   Genes: CAR06489_1 or CAR07161_1 or CAR07654_2 or CAR07885_2 or CAR08418_2 or CAR08679_2 or CAR08862_2

20. LalaDgluMdapDala (pentapeptide) transport via diffusion (extracellular to periplasm)
   L-alanine-D-glutamate-meso-2,6-diaminoheptanedioate-D-alanine [extracellular space] <-> L-alanine-D-glutamate-meso-2,6-diaminoheptanedioate-D-alanine [periplasm]
   Genes: CAR06489_1 or CAR07161_1 or CAR07654_2 or CAR07885_2 or CAR08418_2 or CAR08679_2 or CAR08862_2

21. 5-Dehydro-D-gluconate transport via diffusion (extracellular to periplasm)
   5-Dehydro-D-gluconate [extracellular space] <-> 5-Dehydro-D-gluconate [periplasm]
   Genes: CAR06489_1 or CAR07161_1 or CAR07654_2 or CAR07885_2 or CAR08418_2 or CAR08679_2 or CAR08862_2

22. 5-Methylthio-D-ribose transport via proton diffusion (extracellular to periplasm)
   5-Methylthio-D-ribose [extracellular space] <-> 5-Methylthio-D-ribose [periplasm]
   Genes: CAR06489_1 or CAR07161_1 or CAR07654_2 or CAR07885_2 or CAR08418_2 or CAR08679_2 or CAR08862_2

23. 4-aminobutyrate transport via diffusion (extracellular to periplasm)
   4-Aminobutanoate [extracellular space] <-> 4-Aminobutanoate [periplasm]
   Genes: CAR06489_1 or CAR07161_1 or CAR07654_2 or CAR07885_2 or CAR08418_2 or CAR08679_2 or CAR08862_2

24. Acetoacetate transport via diffusion (extracellular to periplasm)
   Acetoacetate [extracellular space] <-> Acetoacetate [periplasm]
   Genes: CAR06489_1 or CAR07161_1 or CAR07654_2 or CAR07885_2 or CAR08418_2 or CAR08679_2 or CAR08862_2

25. Acetaldehyde transport via diffusion (extracellular to periplasm)
   Acetaldehyde [extracellular space] <-> Acetaldehyde [periplasm]
   Genes: CAR06489_1 or CAR07161_1 or CAR07654_2 or CAR07885_2 or CAR08418_2 or CAR08679_2 or CAR08862_2

26. N-acetyl-D-galactosamine 1-phosphate transport via diffusion (extracellular to periplasm)
   N-Acetyl-D-galactosamine 1-phosphate [extracellular space] <-> N-Acetyl-D-galactosamine 1-phosphate [periplasm]
   Genes: CAR06489_1 or CAR07161_1 or CAR07654_2 or CAR07885_2 or CAR08418_2 or CAR08679_2 or CAR08862_2

27. N-acetyl-D-galactosamine transport via diffusion (extracellular to periplasm)
   N-Acetyl-D-galactosamine [extracellular space] <-> N-Acetyl-D-galactosamine [periplasm]
   Genes: CAR06489_1 or CAR07161_1 or CAR07654_2 or CAR07885_2 or CAR08418_2 or CAR08679_2 or CAR08862_2

28. N-acetyl-D-glucosamine 1-phosphate transport via diffusion (extracellular to periplasm)
   N-Acetyl-D-glucosamine 1-phosphate [extracellular space] <-> N-Acetyl-D-glucosamine 1-phosphate [periplasm]
   Genes: CAR06489_1 or CAR07161_1 or CAR07654_2 or CAR07885_2 or CAR08418_2 or CAR08679_2 or CAR08862_2

29. N-Acetyl-D-glucosamine transport via diffusion (extracellular to periplasm)
   N-Acetyl-D-glucosamine [extracellular space] <-> N-Acetyl-D-glucosamine [periplasm]
   Genes: CAR06489_1 or CAR07161_1 or CAR07654_2 or CAR07885_2 or CAR08418_2 or CAR08679_2 or CAR08862_2

30. N-acetyl-D-mannosamine transport via diffusion (extracellular to periplasm)
   N-Acetyl-D-mannosamine [extracellular space] <-> N-Acetyl-D-mannosamine [periplasm]
   Genes: CAR06489_1 or CAR07161_1 or CAR07654_2 or CAR07885_2 or CAR08418_2 or CAR08679_2 or CAR08862_2

31. N-acetylmuramate transport via diffusion (extracellular to periplasm)
   N-Acetylmuramate [extracellular space] -> N-Acetylmuramate [periplasm]
   Genes: CAR06489_1 or CAR07161_1 or CAR07654_2 or CAR07885_2 or CAR08418_2 or CAR08679_2 or CAR08862_2

32. Cisaconitat transport via diffusion extracellular to periplasm
   Cis-Aconitate [extracellular space] <-> Cis-Aconitate [periplasm]
   Genes: CAR06489_1 or CAR06627_1 or CAR07506_1 or CAR07654_2 or CAR07885_2 or CAR08418_2 or CAR08679_2 or CAR08862_2

33. O-Acetyl-L-serine transport via diffusion (extracellular to periplasm)
   O-Acetyl-L-serine [extracellular space] <-> O-Acetyl-L-serine [periplasm]
   Genes: CAR06489_1 or CAR07161_1 or CAR07654_2 or CAR07885_2 or CAR08418_2 or CAR08679_2 or CAR08862_2

34. Acetate transport via diffusion (extracellular to periplasm)
   Acetate [extracellular space] <-> Acetate [periplasm]
   Genes: CAR06489_1 or CAR07161_1 or CAR07654_2 or CAR07885_2 or CAR08418_2 or CAR08679_2 or CAR08862_2 or CAR09211_2 or CAR10226_1

35. Adenine transport via diffusion (extracellular to periplasm)
   Adenine [extracellular space] <-> Adenine [periplasm]
   Genes: CAR06489_1 or CAR07161_1 or CAR07654_2 or CAR07885_2 or CAR08418_2 or CAR08679_2 or CAR08862_2

36. Agmatine transport via diffusion (extracellular to periplasm)
   Agmatine [extracellular space] <-> Agmatine [periplasm]
   Genes: CAR06489_1 or CAR07161_1 or CAR07654_2 or CAR07885_2 or CAR08418_2 or CAR08679_2 or CAR08862_2

37. Alpha-ketoglutarate transport via diffusion (extracellular to periplasm)
   2-Oxoglutarate [extracellular space] <-> 2-Oxoglutarate [periplasm]
   Genes: CAR06489_1 or CAR07161_1 or CAR07654_2 or CAR07885_2 or CAR08418_2 or CAR08679_2 or CAR08862_2

38. D-alanyl-D-alanine (DalaDala) transport via diffusion (extracellular to periplasm)
   D-Alanyl-D-alanine [extracellular space] <-> D-Alanyl-D-alanine [periplasm]
   Genes: CAR06489_1 or CAR07161_1 or CAR07654_2 or CAR07885_2 or CAR08418_2 or CAR08679_2 or CAR08862_2

39. L-alanine transport via diffusion (extracellular to periplasm)
   L-Alanine [extracellular space] <-> L-Alanine [periplasm]
   Genes: CAR06489_1 or CAR07161_1 or CAR07654_2 or CAR07885_2 or CAR08418_2 or CAR08679_2 or CAR08862_2

40. Allose transport via diffusion (extracellular to periplasm)
   D-Allose [extracellular space] <-> D-Allose [periplasm]
   Genes: CAR06489_1 or CAR07161_1 or CAR07654_2 or CAR07885_2 or CAR08418_2 or CAR08679_2 or CAR08862_2

41. Allantoin transport via diffusion (extracellular to periplasm)
   Allantoin [extracellular space] <-> Allantoin [periplasm]
   Genes: CAR06489_1 or CAR07161_1 or CAR07654_2 or CAR07885_2 or CAR08418_2 or CAR08679_2 or CAR08862_2

42. AMP transport via diffusion (extracellular to periplasm)
   AMP [extracellular space] <-> AMP [periplasm]
   Genes: CAR06489_1 or CAR07161_1 or CAR07654_2 or CAR07885_2 or CAR08418_2 or CAR08679_2 or CAR08862_2

43. GlcNAc-anhMurNAc transport via diffusion (extracellular to periplasm)
   N-Acetyl-D-glucosamine(anhydrous)N-Acetylmuramic acid [extracellular space] <-> N-Acetyl-D-glucosamine(anhydrous)N-Acetylmuramic acid [periplasm]
   Genes: CAR06489_1 or CAR07161_1 or CAR07654_2 or CAR07885_2 or CAR08418_2 or CAR08679_2 or CAR08862_2

44. L-arabinose transport via diffusion (extracellular to periplasm)
   L-Arabinose [extracellular space] <-> L-Arabinose [periplasm]
   Genes: CAR06489_1 or CAR07161_1 or CAR07654_2 or CAR07885_2 or CAR08418_2 or CAR08679_2 or CAR08862_2

45. Arbutin transport via diffusion (extracellular to periplasm)
   Arbutin [extracellular space] -> Arbutin [periplasm]
   Genes: CAR06489_1 or CAR07161_1 or CAR07654_2 or CAR07885_2 or CAR08418_2 or CAR08679_2 or CAR08862_2

46. L-arginine transport via diffusion (extracellular to periplasm)
   L-Arginine [extracellular space] <-> L-Arginine [periplasm]
   Genes: CAR06489_1 or CAR07161_1 or CAR07654_2 or CAR07885_2 or CAR08418_2 or CAR08679_2 or CAR08862_2

47. L-ascorbate transport via diffusion (extracellular to periplasm)
   L-Ascorbate [extracellular space] <-> L-Ascorbate [periplasm]
   Genes: CAR06489_1 or CAR07161_1 or CAR07654_2 or CAR07885_2 or CAR08418_2 or CAR08679_2 or CAR08862_2

48. L-asparagine transport via diffusion (extracellular to periplasm)
   L-Asparagine [extracellular space] <-> L-Asparagine [periplasm]
   Genes: CAR06489_1 or CAR07161_1 or CAR07654_2 or CAR07885_2 or CAR08418_2 or CAR08679_2 or CAR08862_2

49. Arsenite transport via diffusion (extracellular to periplasm)
   Arsenite [extracellular space] <-> Arsenite [periplasm]
   Genes: CAR06489_1 or CAR07161_1 or CAR07654_2 or CAR07885_2 or CAR08418_2 or CAR08679_2 or CAR08862_2

50. L-aspartate transport via diffusion (extracellular to periplasm)
   L-Aspartate [extracellular space] <-> L-Aspartate [periplasm]
   Genes: CAR06489_1 or CAR07161_1 or CAR07654_2 or CAR07885_2 or CAR08418_2 or CAR08679_2 or CAR08862_2

51. Beta-alanine transport via diffusion (extracellular to periplasm)
   Beta-Alanine [extracellular space] <-> Beta-Alanine [periplasm]
   Genes: CAR06489_1 or CAR07161_1 or CAR07654_2 or CAR07885_2 or CAR08418_2 or CAR08679_2 or CAR08862_2

52. Butanesulfonate transport via diffusion (extracellular to periplasm)
   Butanesulfonate [extracellular space] <-> Butanesulfonate [periplasm]
   Genes: CAR06489_1 or CAR07161_1 or CAR07654_2 or CAR07885_2 or CAR08418_2 or CAR08679_2 or CAR08862_2 or CAR09211_2 or CAR10226_1

53. Butyrate transport via diffusion (extracellular to periplasm)
   Butyrate (n-C4:0) [extracellular space] <-> Butyrate (n-C4:0) [periplasm]
   Genes: CAR06489_1 or CAR07161_1 or CAR07654_2 or CAR07885_2 or CAR08418_2 or CAR08679_2 or CAR08862_2 or CAR09211_2 or CAR10226_1

54. Calcium (Ca+2) transport via diffusion (extracellular to periplasm), EC 3.6.3.8
   Calcium [extracellular space] <-> Calcium [periplasm]
   Genes: CAR06489_1 or CAR07161_1 or CAR07654_2 or CAR07885_2 or CAR08418_2 or CAR08679_2 or CAR08862_2 or CAR09211_2 or CAR10226_1

55. Cadmium (Cd+2) transport via diffusion (extracellular to periplasm)
   Cadmium [extracellular space] <-> Cadmium [periplasm]
   Genes: CAR06489_1 or CAR07161_1 or CAR07654_2 or CAR07885_2 or CAR08418_2 or CAR08679_2 or CAR08862_2 or CAR09211_2 or CAR10226_1

56. L-Cysteinylglycine transport via diffusion (extracellular to periplasm)
   Cys-Gly [extracellular space] <-> Cys-Gly [periplasm]
   Genes: CAR06489_1 or CAR07161_1 or CAR07654_2 or CAR07885_2 or CAR08418_2 or CAR08679_2 or CAR08862_2

57. Choline transport via diffusion (extracellular to periplasm)
   Choline [extracellular space] <-> Choline [periplasm]
   Genes: CAR06489_1 or CAR07161_1 or CAR07654_2 or CAR07885_2 or CAR08418_2 or CAR08679_2 or CAR08862_2

58. Chitobiose transport via diffusion (extracellular to periplasm)
   N,N'-diacetylchitobiose [extracellular space] <-> N,N'-diacetylchitobiose [periplasm]
   Genes: CAR06489_1 or CAR07161_1 or CAR07654_2 or CAR07885_2 or CAR08418_2 or CAR08679_2 or CAR08862_2

59. Citrate transport via diffusion (extracellular to periplasm)
   Citrate [extracellular space] <-> Citrate [periplasm]
   Genes: CAR06489_1 or CAR07161_1 or CAR07654_2 or CAR07885_2 or CAR08418_2 or CAR08679_2 or CAR08862_2

60. Cellobiose transport transport via diffusion extracellular to periplasm
   Cellobiose [extracellular space] <-> Cellobiose [periplasm]
   Genes: CAR06489_1 or CAR06627_1 or CAR07161_1 or CAR07506_1 or CAR07654_2 or CAR07885_2 or CAR08017_2 or CAR08418_2 or CAR08679_2 or CAR08862_2

61. Cellobiose transport via permease
   Cellobiose [periplasm] -> Cellobiose [cytosol]
   Genes: CAR10530_2

62. Chloride (Cl-1) transport via diffusion (extracellular to periplasm)
   Chloride [extracellular space] <-> Chloride [periplasm]
   Genes: CAR06489_1 or CAR07161_1 or CAR07654_2 or CAR07885_2 or CAR08418_2 or CAR08679_2 or CAR08862_2 or CAR09211_2 or CAR10226_1

63. CMP transport via diffusion (extracellular to periplasm)
   CMP [extracellular space] <-> CMP [periplasm]
   Genes: CAR06489_1 or CAR07161_1 or CAR07654_2 or CAR07885_2 or CAR08418_2 or CAR08679_2 or CAR08862_2

64. Chloramphenicol transport via diffusion (extracellular to periplasm)
   Chloramphenicol [extracellular space] <-> Chloramphenicol [periplasm]
   Genes: CAR06489_1 or CAR07161_1 or CAR07654_2 or CAR07885_2 or CAR08418_2 or CAR08679_2 or CAR08862_2

65. CO2 transport via diffusion (extracellular to periplasm)
   CO2 [extracellular space] <-> CO2 [periplasm]
   Genes: CAR06489_1 or CAR07161_1 or CAR07654_2 or CAR07885_2 or CAR08418_2 or CAR08679_2 or CAR08862_2 or CAR09211_2 or CAR10226_1

66. Cobalt (Co+2) transport via diffusion (extracellular to periplasm)
   Co2+ [extracellular space] <-> Co2+ [periplasm]
   Genes: CAR06489_1 or CAR07161_1 or CAR07654_2 or CAR07885_2 or CAR08418_2 or CAR08679_2 or CAR08862_2 or CAR09211_2 or CAR10226_1

67. L-carnitine transport via diffusion (extracellular to periplasm)
   L-Carnitine [extracellular space] <-> L-Carnitine [periplasm]
   Genes: CAR06489_1 or CAR07161_1 or CAR07654_2 or CAR07885_2 or CAR08418_2 or CAR08679_2 or CAR08862_2

68. Cytosine transport via diffusion (extracellular to periplasm)
   Cytosine [extracellular space] <-> Cytosine [periplasm]
   Genes: CAR06489_1 or CAR07161_1 or CAR07654_2 or CAR07885_2 or CAR08418_2 or CAR08679_2 or CAR08862_2

69. Copper (Cu+2) transport via diffusion (extracellular to periplasm)
   Cu2+ [extracellular space] <-> Cu2+ [periplasm]
   Genes: CAR06489_1 or CAR07161_1 or CAR07654_2 or CAR07885_2 or CAR08418_2 or CAR08679_2 or CAR08862_2 or CAR09211_2 or CAR10226_1

70. Copper (Cu+1) transport via diffusion (extracellular to periplasm)
   Cu+ [extracellular space] <-> Cu+ [periplasm]
   Genes: CAR06489_1 or CAR07161_1 or CAR07654_2 or CAR07885_2 or CAR08418_2 or CAR08679_2 or CAR08862_2 or CAR09211_2 or CAR10226_1

71. Cyanide transport via diffusion (extracellular to periplasm)
   Hydrogen cyanide [extracellular space] <-> Hydrogen cyanide [periplasm]
   Genes: CAR06489_1 or CAR07161_1 or CAR07654_2 or CAR07885_2 or CAR08418_2 or CAR08679_2 or CAR08862_2

72. Cyanate transport via diffusion (extracellular to periplasm)
   Cyanate [extracellular space] <-> Cyanate [periplasm]
   Genes: CAR06489_1 or CAR07161_1 or CAR07654_2 or CAR07885_2 or CAR08418_2 or CAR08679_2 or CAR08862_2

73. D-cysteine transport via diffusion (extracellular to periplasm)
   D-Cysteine [extracellular space] <-> D-Cysteine [periplasm]
   Genes: CAR06489_1 or CAR07161_1 or CAR07654_2 or CAR07885_2 or CAR08418_2 or CAR08679_2 or CAR08862_2

74. L-cysteine transport via diffusion (extracellular to periplasm)
   L-Cysteine [extracellular space] <-> L-Cysteine [periplasm]
   Genes: CAR06489_1 or CAR07161_1 or CAR07654_2 or CAR07885_2 or CAR08418_2 or CAR08679_2 or CAR08862_2

75. Cytidine transport via diffusion (extracellular to periplasm)
   Cytidine [extracellular space] <-> Cytidine [periplasm]
   Genes: CAR06489_1 or CAR07161_1 or CAR07654_2 or CAR07885_2 or CAR08418_2 or CAR08679_2 or CAR08862_2

76. D-Alanine transport via diffusion (extracellular to periplasm)
   D-Alanine [extracellular space] <-> D-Alanine [periplasm]
   Genes: CAR06489_1 or CAR07161_1 or CAR07654_2 or CAR07885_2 or CAR08418_2 or CAR08679_2 or CAR08862_2

77. DAMP transport via diffusion (extracellular to periplasm)
   DAMP [extracellular space] <-> DAMP [periplasm]
   Genes: CAR06489_1 or CAR07161_1 or CAR07654_2 or CAR07885_2 or CAR08418_2 or CAR08679_2 or CAR08862_2

78. 1,5-Diaminopentane transport via diffusion (extracellular to periplasm)
   1,5-Diaminopentane [extracellular space] <-> 1,5-Diaminopentane [periplasm]
   Genes: CAR06489_1 or CAR07161_1 or CAR07654_2 or CAR07885_2 or CAR08418_2 or CAR08679_2 or CAR08862_2

79. D-arabinose transport via diffusion (extracellular to periplasm)
   D Arabinose [extracellular space] <-> D Arabinose [periplasm]
   Genes: CAR06489_1 or CAR06627_1 or CAR07161_1 or CAR07506_1 or CAR07654_2 or CAR07885_2 or CAR08017_2 or CAR08418_2 or CAR08679_2 or CAR08862_2

80. Decanoate transport via diffusion (extracellular to periplasm)
   Decanoate (n-C10:0) [extracellular space] <-> Decanoate (n-C10:0) [periplasm]
   Genes: CAR06489_1 or CAR07161_1 or CAR07654_2 or CAR07885_2 or CAR08418_2 or CAR08679_2 or CAR08862_2

81. DCMP transport via diffusion (extracellular to periplasm)
   DCMP [extracellular space] <-> DCMP [periplasm]
   Genes: CAR06489_1 or CAR07161_1 or CAR07654_2 or CAR07885_2 or CAR08418_2 or CAR08679_2 or CAR08862_2

82. 2-dehydro-3-deoxy-D-gluconate transport via diffusion (extracellular to periplasm)
   2-Dehydro-3-deoxy-D-gluconate [extracellular space] <-> 2-Dehydro-3-deoxy-D-gluconate [periplasm]
   Genes: CAR06489_1 or CAR07161_1 or CAR07654_2 or CAR07885_2 or CAR08418_2 or CAR08679_2 or CAR08862_2

83. DGMP transport via diffusion (extracellular to periplasm)
   DGMP [extracellular space] <-> DGMP [periplasm]
   Genes: CAR06489_1 or CAR07161_1 or CAR07654_2 or CAR07885_2 or CAR08418_2 or CAR08679_2 or CAR08862_2

84. Deoxyguanosine transport via diffusion (extracellular to periplasm)
   Deoxyguanosine [extracellular space] <-> Deoxyguanosine [periplasm]
   Genes: CAR06489_1 or CAR07161_1 or CAR07654_2 or CAR07885_2 or CAR08418_2 or CAR08679_2 or CAR08862_2

85. Dihydroxyacetone transport via diffusion (extracellular to periplasm)
   Dihydroxyacetone [extracellular space] <-> Dihydroxyacetone [periplasm]
   Genes: CAR06489_1 or CAR07161_1 or CAR07654_2 or CAR07885_2 or CAR08418_2 or CAR08679_2 or CAR08862_2

86. DIMP transport via diffusion (extracellular to periplasm)
   DIMP [extracellular space] <-> DIMP [periplasm]
   Genes: CAR06489_1 or CAR07161_1 or CAR07654_2 or CAR07885_2 or CAR08418_2 or CAR08679_2 or CAR08862_2

87. Deoxyinosine transport via diffusion (extracellular to periplasm)
   Deoxyinosine [extracellular space] <-> Deoxyinosine [periplasm]
   Genes: CAR06489_1 or CAR07161_1 or CAR07654_2 or CAR07885_2 or CAR08418_2 or CAR08679_2 or CAR08862_2

88. D-lactate transport via diffusion (extracellular to periplasm)
   D-Lactate [extracellular space] <-> D-Lactate [periplasm]
   Genes: CAR06489_1 or CAR07161_1 or CAR07654_2 or CAR07885_2 or CAR08418_2 or CAR08679_2 or CAR08862_2

89. Dimethyl sulfoxide transport via diffusion (extracellular to periplasm)
   Dimethyl sulfoxide [extracellular space] <-> Dimethyl sulfoxide [periplasm]
   Genes: CAR06489_1 or CAR07161_1 or CAR07654_2 or CAR07885_2 or CAR08418_2 or CAR08679_2 or CAR08862_2

90. Dimethyl sulfide transport via diffusion (extracellular to periplasm)
   Dimethyl sulfide [extracellular space] <-> Dimethyl sulfide [periplasm]
   Genes: CAR06489_1 or CAR07161_1 or CAR07654_2 or CAR07885_2 or CAR08418_2 or CAR08679_2 or CAR08862_2

91. Dopamine transport via diffusion (extracellular to periplasm)
   Dopamine [extracellular space] <-> Dopamine [periplasm]
   Genes: CAR06489_1 or CAR07161_1 or CAR07654_2 or CAR07885_2 or CAR08418_2 or CAR08679_2 or CAR08862_2

92. Doxorubicin transport via diffusion (extracellular to periplasm)
   Doxorubicin [extracellular space] <-> Doxorubicin [periplasm]
   Genes: CAR06489_1 or CAR07161_1 or CAR07654_2 or CAR07885_2 or CAR08418_2 or CAR08679_2 or CAR08862_2

93. Deoxyribose transport via diffusion extracellular to periplasm
   Deoxyribose [extracellular space] <-> Deoxyribose [periplasm]
   Genes: CAR06489_1 or CAR06627_1 or CAR07506_1 or CAR07654_2 or CAR07885_2 or CAR08418_2 or CAR08679_2 or CAR08862_2

94. D-serine transport via diffusion (extracellular to periplasm)
   D-Serine [extracellular space] <-> D-Serine [periplasm]
   Genes: CAR06489_1 or CAR07161_1 or CAR07654_2 or CAR07885_2 or CAR08418_2 or CAR08679_2 or CAR08862_2

95. DTMP transport via diffusion (extracellular to periplasm)
   DTMP [extracellular space] <-> DTMP [periplasm]
   Genes: CAR06489_1 or CAR07161_1 or CAR07654_2 or CAR07885_2 or CAR08418_2 or CAR08679_2 or CAR08862_2

96. DUMP transport via diffusion (extracellular to periplasm)
   DUMP [extracellular space] <-> DUMP [periplasm]
   Genes: CAR06489_1 or CAR07161_1 or CAR07654_2 or CAR07885_2 or CAR08418_2 or CAR08679_2 or CAR08862_2

97. Ethanolamine transport via diffusion (extracellular)
   Ethanolamine [extracellular space] <-> Ethanolamine [periplasm]
   Genes: CAR06489_1 or CAR07161_1 or CAR07654_2 or CAR07885_2 or CAR08418_2 or CAR08679_2 or CAR08862_2

98. Ethanesulfonate transport via diffusion (extracellular to periplasm)
   Ethanesulfonate [extracellular space] <-> Ethanesulfonate [periplasm]
   Genes: CAR06489_1 or CAR07161_1 or CAR07654_2 or CAR07885_2 or CAR08418_2 or CAR08679_2 or CAR08862_2 or CAR09211_2 or CAR10226_1

99. Ethanol transport via diffusion (extracellular to periplasm)
   Ethanol [extracellular space] <-> Ethanol [periplasm]
   Genes: CAR06489_1 or CAR07161_1 or CAR07654_2 or CAR07885_2 or CAR08418_2 or CAR08679_2 or CAR08862_2 or CAR09211_2 or CAR10226_1

100. Fructose 6-phosphate transport via diffusion (extracellular to periplasm)
   D-Fructose 6-phosphate [extracellular space] <-> D-Fructose 6-phosphate [periplasm]
   Genes: CAR06489_1 or CAR07161_1 or CAR07654_2 or CAR07885_2 or CAR08418_2 or CAR08679_2 or CAR08862_2

101. Formaldehyde transport via diffusion (extracellular to periplasm)
   Formaldehyde [extracellular space] <-> Formaldehyde [periplasm]
   Genes: CAR06489_1 or CAR07161_1 or CAR07654_2 or CAR07885_2 or CAR08418_2 or CAR08679_2 or CAR08862_2

102. Iron (II) transport via diffusion (extracellular to periplasm)
   Fe2+ [extracellular space] <-> Fe2+ [periplasm]
   Genes: CAR06489_1 or CAR07161_1 or CAR07654_2 or CAR07885_2 or CAR08418_2 or CAR08679_2 or CAR08862_2 or CAR09211_2 or CAR10226_1

103. Iron (III) transport via diffusion (extracellular to periplasm)
   Fe3+ [extracellular space] <-> Fe3+ [periplasm]
   Genes: CAR06489_1 or CAR07161_1 or CAR07654_2 or CAR07885_2 or CAR08418_2 or CAR08679_2 or CAR08862_2 or CAR09211_2 or CAR10226_1

104. Formamide transport via diffusion extracellular to periplasm
   Formamide [extracellular space] <-> Formamide [periplasm]
   Genes: CAR06489_1 or CAR06627_1 or CAR07506_1 or CAR07654_2 or CAR07885_2 or CAR08418_2 or CAR08679_2 or CAR08862_2

105. Formate transport via diffusion (extracellular to periplasm)
   Formate [extracellular space] <-> Formate [periplasm]
   Genes: CAR06489_1 or CAR07161_1 or CAR07654_2 or CAR07885_2 or CAR08418_2 or CAR08679_2 or CAR08862_2 or CAR09211_2 or CAR10226_1

106. D-fructose transport via diffusion (extracellular to periplasm)
   D-Fructose [extracellular space] <-> D-Fructose [periplasm]
   Genes: CAR06489_1 or CAR07161_1 or CAR07654_2 or CAR07885_2 or CAR08418_2 or CAR08679_2 or CAR08862_2

107. D-fructuronate transport via diffusion (extracellular)
   D-Fructuronate [extracellular space] <-> D-Fructuronate [periplasm]
   Genes: CAR06489_1 or CAR07161_1 or CAR07654_2 or CAR07885_2 or CAR08418_2 or CAR08679_2 or CAR08862_2

108. L-fucose transport via diffusion (extracellular to periplasm)
   L-Fucose [extracellular space] <-> L-Fucose [periplasm]
   Genes: CAR06489_1 or CAR07161_1 or CAR07654_2 or CAR07885_2 or CAR08418_2 or CAR08679_2 or CAR08862_2

109. Fumarate transport via diffusion (extracellular to periplasm)
   Fumarate [extracellular space] <-> Fumarate [periplasm]
   Genes: CAR06489_1 or CAR07161_1 or CAR07654_2 or CAR07885_2 or CAR08418_2 or CAR08679_2 or CAR08862_2

110. Fusidic acid transport via diffusion (extracellular to periplasm)
   Fusidic acid [extracellular space] <-> Fusidic acid [periplasm]
   Genes: CAR06489_1 or CAR07161_1 or CAR07654_2 or CAR07885_2 or CAR08418_2 or CAR08679_2 or CAR08862_2

111. D-glucose 1-phosphate transport via diffusion
   D-Glucose 1-phosphate [extracellular space] <-> D-Glucose 1-phosphate [periplasm]
   Genes: CAR06489_1 or CAR07161_1 or CAR07654_2 or CAR07885_2 or CAR08418_2 or CAR08679_2 or CAR08862_2

112. Glycero-3-phosphocholine transport via diffusion (extracellular to periplasm)
   Sn-Glycero-3-phosphocholine [extracellular space] <-> Sn-Glycero-3-phosphocholine [periplasm]
   Genes: CAR06489_1 or CAR07161_1 or CAR07654_2 or CAR07885_2 or CAR08418_2 or CAR08679_2 or CAR08862_2

113. Glycero-3-phosphoethanolamine transport via diffusion (extracellular to periplasm)
   Sn-Glycero-3-phosphoethanolamine [extracellular space] <-> Sn-Glycero-3-phosphoethanolamine [periplasm]
   Genes: CAR06489_1 or CAR07161_1 or CAR07654_2 or CAR07885_2 or CAR08418_2 or CAR08679_2 or CAR08862_2

114. Glycerophoglycerol transport via diffusion (extracellular to periplasm)
   Glycerophosphoglycerol [extracellular space] <-> Glycerophosphoglycerol [periplasm]
   Genes: CAR06489_1 or CAR07161_1 or CAR07654_2 or CAR07885_2 or CAR08418_2 or CAR08679_2 or CAR08862_2

115. Glycero-3-phospho-1-inositol transport via diffusion (extracellular to periplasm)
   Sn-Glycero-3-phospho-1-inositol [extracellular space] <-> Sn-Glycero-3-phospho-1-inositol [periplasm]
   Genes: CAR06489_1 or CAR07161_1 or CAR07654_2 or CAR07885_2 or CAR08418_2 or CAR08679_2 or CAR08862_2

116. Glycerophosphserine transport via diffusion (extracellular to periplasm)
   Glycerophosphoserine [extracellular space] <-> Glycerophosphoserine [periplasm]
   Genes: CAR06489_1 or CAR07161_1 or CAR07654_2 or CAR07885_2 or CAR08418_2 or CAR08679_2 or CAR08862_2

117. Glucose 6-phosphate transport via diffusion (extracellular to periplasm)
   D-Glucose 6-phosphate [extracellular space] <-> D-Glucose 6-phosphate [periplasm]
   Genes: CAR06489_1 or CAR07161_1 or CAR07654_2 or CAR07885_2 or CAR08418_2 or CAR08679_2 or CAR08862_2

118. D-galactose 1-phosphate transport via diffusion (extracellular to periplasm)
   Alpha-D-Galactose 1-phosphate [extracellular space] <-> Alpha-D-Galactose 1-phosphate [periplasm]
   Genes: CAR06489_1 or CAR07161_1 or CAR07654_2 or CAR07885_2 or CAR08418_2 or CAR08679_2 or CAR08862_2

119. Beta D-galactose transport via diffusion (extracellular to periplasm)
   Beta D-Galactose [extracellular space] <-> Beta D-Galactose [periplasm]
   Genes: CAR06489_1 or CAR07161_1 or CAR07654_2 or CAR07885_2 or CAR08418_2 or CAR08679_2 or CAR08862_2

120. L-galactonate transport via diffusion (extracellular to periplasm)
   L-Galactonate [extracellular space] <-> L-Galactonate [periplasm]
   Genes: CAR06489_1 or CAR07161_1 or CAR07654_2 or CAR07885_2 or CAR08418_2 or CAR08679_2 or CAR08862_2

121. D-galactonate transport via diffusion (extracellular to periplasm)
   D-Galactonate [extracellular space] <-> D-Galactonate [periplasm]
   Genes: CAR06489_1 or CAR07161_1 or CAR07654_2 or CAR07885_2 or CAR08418_2 or CAR08679_2 or CAR08862_2

122. D-galactarte transport via diffusion (extracellular to periplasm)
   D-Galactarate [extracellular space] <-> D-Galactarate [periplasm]
   Genes: CAR06489_1 or CAR07161_1 or CAR07654_2 or CAR07885_2 or CAR08418_2 or CAR08679_2 or CAR08862_2

123. D-galactose transport via diffusion (extracellular to periplasm)
   D-Galactose [extracellular space] <-> D-Galactose [periplasm]
   Genes: CAR06489_1 or CAR07161_1 or CAR07654_2 or CAR07885_2 or CAR08418_2 or CAR08679_2 or CAR08862_2

124. Galactitol transport via diffusion (extracellular to periplasm)
   Galactitol [extracellular space] <-> Galactitol [periplasm]
   Genes: CAR06489_1 or CAR07161_1 or CAR07654_2 or CAR07885_2 or CAR08418_2 or CAR08679_2 or CAR08862_2

125. D-galacturonate transport via diffusion (extracellular to periplasm)
   D-Galacturonate [extracellular space] <-> D-Galacturonate [periplasm]
   Genes: CAR06489_1 or CAR07161_1 or CAR07654_2 or CAR07885_2 or CAR08418_2 or CAR08679_2 or CAR08862_2 or CAR09211_2 or CAR10226_1

126. D-glucosamine 6-phosphate transport via diffusion (extracellular to periplasm)
   D-Glucosamine 6-phosphate [extracellular space] <-> D-Glucosamine 6-phosphate [periplasm]
   Genes: CAR06489_1 or CAR07161_1 or CAR07654_2 or CAR07885_2 or CAR08418_2 or CAR08679_2 or CAR08862_2

127. D-glucosamine transport via diffusion (extracellular to periplasm)
   D-Glucosamine [extracellular space] <-> D-Glucosamine [periplasm]
   Genes: CAR06489_1 or CAR07161_1 or CAR07654_2 or CAR07885_2 or CAR08418_2 or CAR08679_2 or CAR08862_2

128. Gamma-butyrobetaine transport via diffusion (extracellular to periplasm)
   Gamma-butyrobetaine [extracellular space] <-> Gamma-butyrobetaine [periplasm]
   Genes: CAR06489_1 or CAR07161_1 or CAR07654_2 or CAR07885_2 or CAR08418_2 or CAR08679_2 or CAR08862_2

129. GDP transport via diffusion (extracellular to periplasm)
   GDP [extracellular space] <-> GDP [periplasm]
   Genes: CAR06489_1 or CAR07161_1 or CAR07654_2 or CAR07885_2 or CAR08418_2 or CAR08679_2 or CAR08862_2

130. D-gluconate transport via diffusion (extracellular to periplasm)
   D-Gluconate [extracellular space] <-> D-Gluconate [periplasm]
   Genes: CAR06489_1 or CAR07161_1 or CAR07654_2 or CAR07885_2 or CAR08418_2 or CAR08679_2 or CAR08862_2

131. D-glucarate transport via diffusion (extracellular to periplasm)
   D-Glucarate [extracellular space] <-> D-Glucarate [periplasm]
   Genes: CAR06489_1 or CAR07161_1 or CAR07654_2 or CAR07885_2 or CAR08418_2 or CAR08679_2 or CAR08862_2

132. Glucose transport via diffusion (extracellular to periplasm)
   D-Glucose [extracellular space] <-> D-Glucose [periplasm]
   Genes: CAR06489_1 or CAR07161_1 or CAR07654_2 or CAR07885_2 or CAR08418_2 or CAR08679_2 or CAR08862_2 or CAR10713_1

133. D-glucuronate 1-phosphate transport via diffusion (extracellular to periplasm)
   D-Glucuronate 1-phosphate [extracellular space] <-> D-Glucuronate 1-phosphate [periplasm]
   Genes: CAR06489_1 or CAR07161_1 or CAR07654_2 or CAR07885_2 or CAR08418_2 or CAR08679_2 or CAR08862_2

134. D-glucuronat transport via diffusion (extracellular to periplasm)
   D-Glucuronate [extracellular space] <-> D-Glucuronate [periplasm]
   Genes: CAR06489_1 or CAR07161_1 or CAR07654_2 or CAR07885_2 or CAR08418_2 or CAR08679_2 or CAR08862_2 or CAR09211_2 or CAR10226_1

135. L-glutamine transport via diffusion (extracellular to periplasm)
   L-Glutamine [extracellular space] <-> L-Glutamine [periplasm]
   Genes: CAR06489_1 or CAR07161_1 or CAR07654_2 or CAR07885_2 or CAR08418_2 or CAR08679_2 or CAR08862_2